Cardiolipin Biosynthesis CL(8:0/14:0/23:0/24:0) (SMP0230304)

Organism: Homo sapiens
Category: Metabolite Pathway / Metabolic

Reactions among these elements:
1. Dihydroxyacetone phosphate + NADH => Glycerol 3-phosphate + NAD; catalyst: Glycerol-3-phosphate dehydrogenase [NAD(+)], cytoplasmic (GPD1)
2. Octanoyl-CoA + Glycerol 3-phosphate => Coenzyme A + LysoPA(8:0/0:0); catalyst: Glycerol-3-phosphate acyltransferase (GPAM)
3. LysoPA(8:0/0:0) + Tetradecanoyl-CoA  => Coenzyme A + PA(8:0/14:0); catalyst: 1-Acyl-sn-glycerol-3-phosphate acyltransferase epsilon

Proteins:
Glycerol-3-phosphate dehydrogenase [NAD(+)], cytoplasmic (GPD1, P21695); 1-Acyl-sn-glycerol-3-phosphate acyltransferase epsilon (AGPAT5, Q9NUQ2); Phosphatidate cytidylyltransferase 2 (CDS2, O95674); CDP-diacylglycerol--glycerol-3-phosphate 3-phosphatidyltransferase, mitochondrial (PGS1, Q32NB8); Phosphatidylglycerophosphatase and protein-tyrosine phosphatase 1 (PTPMT1, Q8WUK0); Cardiolipin synthase (CRLS1, Q9UJA2); Glycerol-3-phosphate acyltransferase

Genes in the diagram:
GPAM

Metabolites:
Coenzyme A; Cytidine monophosphate; Cytidine triphosphate; Dihydroxyacetone phosphate; Glycerol 3-phosphate; Hydrogen Ion; LysoPA(8:0/0:0); NAD; NADH; Octanoyl-CoA; PA(8:0/14:0); PG(16:0/16:0); Phosphate; Pyrophosphate; Tetradecanoyl-CoA ; Water

Description:
Cardiolipin (CL) is an important component of the inner mitochondrial membrane where it constitutes about 20% of the total lipid composition. It is essential for the optimal function of numerous enzymes that are involved in mitochondrial energy metabolism (Wikipedia). Cardiolipin biosynthesis occurs mainly in the mitochondria, but there also exists an alternative synthesis route for CDP-diacylglycerol that takes place in the endoplasmic reticulum. This second route may supplement this pathway. All membrane-localized enzymes are coloured dark green in the image. First, dihydroxyacetone phosphate (or glycerone phosphate) from glycolysis is used by the cytosolic enzyme glycerol-3-phosphate dehydrogenase [NAD(+)] to synthesize sn-glycerol 3-phosphate. Second, the mitochondrial outer membrane enzyme glycerol-3-phosphate acyltransferase esterifies an acyl-group to the sn-1 position of sn-glycerol 3-phosphate to form 1-acyl-sn-glycerol 3-phosphate (lysophosphatidic acid or LPA). Third, the enzyme 1-acyl-sn-glycerol-3-phosphate acyltransferase converts LPA into phosphatidic acid (PA or 1,2-diacyl-sn-glycerol 3-phosphate) by esterifying an acyl-group to the sn-2 position of the glycerol backbone. PA is then transferred to the inner mitochondrial membrane to continue cardiolipin synthesis. Fourth, magnesium-dependent phosphatidate cytidylyltransferase catalyzes the conversion of PA into CDP-diacylglycerol. Fifth, CDP-diacylglycerol--glycerol-3-phosphate 3-phosphatidyltransferase synthesizes phosphatidylglycerophosphate (PGP). Sixth, phosphatidylglycerophosphatase and protein-tyrosine phosphatase dephosphorylates PGP to form phosphatidylglycerol (PG). Last, cardiolipin synthase catalyzes the synthesis of cardiolipin by transferring a phosphatidyl group from a second CDP-diacylglycerol to PG. It requires a divalent metal cation cofactor.

References:
PMID 16678169, PMID 21173190, PMID 22409430, PMID 16460752, PMID 24549054, PMID 7772607, PMID 14702039, PMID 17974005